MetaCyc:L-tryptophan biosynthesis in Arabidopsis thaliana
Subsystem of Model Exported from COBRA Toolbox (emilpaulitz/PCM), a genome-scale metabolic model of Arabidopsis thaliana. It holds 6 reactions and 11 genes.

1. Chorismate pyruvate-lyase (amino-accepting) (R00986), EC 4.1.3.27
   Glutamine + Chorismate → Pyruvate + Glutamate + H+, proton + Anthranilate  (chloroplast)
   Genes: (AT1G24807 [At1g24807] and ASA2 [At2g29690] and AT3G55870 [At3g55870] and lcl_JAFBII010000018.1_prot_KAH7656600.1_1318) or (AT1G24909 [At1g24909] and ASA2 [At2g29690] and AT3G55870 [At3g55870] and lcl_JAFBII010000018.1_prot_KAH7656600.1_1318) or (ASB1 [At1g25220] and ASA2 [At2g29690] and AT3G55870 [At3g55870] and lcl_JAFBII010000018.1_prot_KAH7656600.1_1318) or (AT1G24807 [At1g24807] and ASA2 [At2g29690] and ASA1 [At5g05730] and lcl_JAFBII010000018.1_prot_KAH7656600.1_1318) or (AT1G24909 [At1g24909] and ASA2 [At2g29690] and ASA1 [At5g05730] and lcl_JAFBII010000018.1_prot_KAH7656600.1_1318) or (ASB1 [At1g25220] and ASA2 [At2g29690] and ASA1 [At5g05730] and lcl_JAFBII010000018.1_prot_KAH7656600.1_1318)
   Note: GPR curated from Uniprot stating that this enzyme is aheterotetramer, and a phylogenetic tree from an MSA of allgenes from KEGG associated to this reaction to find out whichof the genes not manually curated in Uniprot is an isoform ofwhich manually curated subunit.

2. (1S,2R)-1-C-(indol-3-yl)glycerol 3-phosphate D-glyceraldehyde-3-phosphate-lyase (R02340), EC 4.2.1.20, 4.1.2.8
   Indoleglycerol phosphate ⇌ 2 H+, proton + Glyceraldehyde 3-phosphate + Indole  (chloroplast)
   Genes: (TSA1 [At3g54640] and lcl_JAFBII010000009.1_prot_KAH7672101.1_467) or (TSA1 [At3g54640] and lcl_JAFBII010000009.1_prot_KAH7672101.1_467)

3. N-(5-Phospho-beta-D-ribosyl)anthranilate ketol-isomerase (R03509), EC 5.3.1.24
   3 H+, proton + N-(5-Phospho-D-ribosyl)anthranilate → 1-(2-Carboxyphenylamino)-1-deoxy-D-ribulose 5-phosphate  (chloroplast)
   Genes: IHE45_17G077700

4. 1-(2-Carboxyphenylamino)-1-deoxy-D-ribulose-5-phosphate carboxy-lyase(cyclizing) (R03508), EC 4.1.1.48
   1-(2-Carboxyphenylamino)-1-deoxy-D-ribulose 5-phosphate → H2O, water + CO2, carbon dioxide + Indoleglycerol phosphate  (chloroplast)
   Genes: IHE45_03G071500

5. L-serine hydro-lyase (adding indole; L-tryptophan-forming) (R00674), EC 4.2.1.20
   Serine + Indole → H2O, water + L-Tryptophan  (chloroplast)
   Genes: (TSA1 [At3g54640] and lcl_JAFBII010000009.1_prot_KAH7672101.1_467) or (TSA1 [At3g54640] and lcl_JAFBII010000009.1_prot_KAH7672101.1_467)

6. N-(5-Phospho-D-ribosyl)anthranilate:pyrophosphate phosphoribosyl-transferase (R01073), EC 2.4.2.18
   Diphosphate, Pyrophosphate + N-(5-Phospho-D-ribosyl)anthranilate ⇌ Anthranilate + 5-Phosphoribosyl 1-pyrophosphate  (chloroplast)